One subsystem of EMBL GEMs Bacteroides salyersiae WAL 10018 DSM 18765 JCM 12988, a genome-scale metabolic model of Bacteroides salyersiae WAL 10018 DSM 18765 JCM 12988: 3 reactions and 2 genes.
The model file names no subsystems; reactions are grouped by the subsystem or pathway that their identifiers have in BiGG, VMH, KEGG or MetaCyc, so a group may be only a fragment of its pathway.

1. Fatty acid  CoA ligase  hexadecanoate, EC 6.2.1.3
   ATP + CoA + Hexadecanoate (n-C16:0) -> AMP + Palmitoyl-CoA (n-C16:0CoA) + Diphosphate  (cytosol)
   Genes: WP_005927063.1 or WP_005928510.1

2. Fatty acid  CoA ligase  hexadecenoate
   ATP + CoA + Hexadecenoate (n-C16:1) -> AMP + Hexadecenoyl-CoA (n-C16:1CoA) + Diphosphate  (cytosol)
   Genes: WP_005928510.1

3. Fatty acid  CoA ligase  octadecenoate
   ATP + CoA + Octadecenoate (n-C18:1) -> AMP + Octadecenoyl-CoA (n-C18:1CoA) + Diphosphate  (cytosol)
   Genes: WP_005928510.1

Subsystem: Fatty acid activation